One subsystem of Model Exported from COBRA Toolbox (emilpaulitz/PCM), a genome-scale metabolic model of an organism or community that the file does not name: 30 reactions and 18 genes.

1. Pyr kinase, EC 2.7.1.40
   Adenosine 5-diphosphate + Phosphoenolpyruvate + H+, proton + 0.00453322 prot_G00299 + 0.00474052 prot_G00788 → Adenosine 5-triphosphate + Pyruvate  (chloroplast)
   Genes: ATJea_1G38950 and ATJea_3G32150
   Rhea 18157, 18158; KEGG R00200; MetaNetX MNXR103371

2. ATP:pyruvate,water phosphotransferase, EC 2.7.9.2
   H2O, water + Adenosine 5-triphosphate + Pyruvate + 0.448082 prot_standard → Adenosine 5-monophosphate + Orthophosphate + Phosphoenolpyruvate + 2 H+, proton  (chloroplast)
   Rhea 11364, 11365; KEGG R00199; MetaNetX MNXR103140
   Note: Evidence and GPR from Uniprot or BRENDA

3. Pyr kinase, EC 2.7.1.40
   Adenosine 5-diphosphate + Phosphoenolpyruvate + H+, proton + 0.00474052 prot_G00788 + 0.00459929 prot_G01337 → Adenosine 5-triphosphate + Pyruvate  (chloroplast)
   Genes: ATJea_3G32150 and ATJea_5G51780
   Rhea 18157, 18158; KEGG R00200; MetaNetX MNXR103371

4. ATP:D-fructose-6-phosphate 1-phosphotransferase, EC 2.7.1.11
   Adenosine 5-triphosphate + H+, proton + D-Fructose 6-phosphate + 0.446301 prot_G00490 → Adenosine 5-diphosphate + Fructose 1,6-bisphosphate  (chloroplast)
   Genes: ATJea_2G22150
   Rhea 16109, 16110; KEGG R00756; MetaNetX MNXR145952

5. ATP:3-phospho-D-glycerate 1-phosphotransferase (reversible), EC 2.7.2.3
   Adenosine 5-diphosphate + 3-Phospho-D-glyceroyl phosphate + 0.00435667 prot_G00167 → Adenosine 5-triphosphate + 3-Phosphoglycerate  (chloroplast)
   Genes: ATJea_1G50830
   Rhea 14801, 14802; KEGG R01512; MetaNetX MNXR191159

6. ATP:D-fructose-6-phosphate 1-phosphotransferase, EC 2.7.1.11
   Adenosine 5-triphosphate + H+, proton + D-Fructose 6-phosphate + 0.226435 prot_G01333 → Adenosine 5-diphosphate + Fructose 1,6-bisphosphate  (chloroplast)
   Genes: ATJea_5G60350
   Rhea 16109, 16110; KEGG R00756; MetaNetX MNXR145952

7. ATP:3-phospho-D-glycerate 1-phosphotransferase (reversible), EC 2.7.2.3
   Adenosine 5-diphosphate + 3-Phospho-D-glyceroyl phosphate + 0.00436922 prot_G00724 → Adenosine 5-triphosphate + 3-Phosphoglycerate  (chloroplast)
   Genes: ATJea_3G21640
   Rhea 14801, 14802; KEGG R01512; MetaNetX MNXR191159

8. ATP:3-phospho-D-glycerate 1-phosphotransferase, EC 2.7.2.3
   Adenosine 5-triphosphate + 3-Phosphoglycerate + 0.135432 prot_G00167 → Adenosine 5-diphosphate + 3-Phospho-D-glyceroyl phosphate  (chloroplast)
   Genes: ATJea_1G50830
   Rhea 14801, 14802; KEGG R01512; MetaNetX MNXR191159

9. D-glyceraldehyde-3-phosphate:NAD+ oxidoreductase (phosphorylating) (reversible), EC 1.2.1.12, 1.2.1.59
   NADH + H+, proton + 3-Phospho-D-glyceroyl phosphate + 0.140667 prot_G00067 → Orthophosphate + Glyceraldehyde 3-phosphate + NAD+  (chloroplast)
   Genes: ATJea_1G25070
   Rhea 10300, 10301; KEGG R01061; MetaNetX MNXR191943

10. D-glyceraldehyde-3-phosphate aldose-ketose-isomerase, EC 5.3.1.1
   Glyceraldehyde 3-phosphate + 0.00227585 prot_G00592 → glycerone phosphate  (chloroplast)
   Genes: ATJea_2G21000
   Rhea 18585, 18586; KEGG R01015; MetaNetX MNXR146574

11. D-glyceraldehyde-3-phosphate aldose-ketose-isomerase (reversible), EC 5.3.1.1
   glycerone phosphate + 0.00710571 prot_G00592 → Glyceraldehyde 3-phosphate  (chloroplast)
   Genes: ATJea_2G21000
   Rhea 18585, 18586; KEGG R01015; MetaNetX MNXR146574

12. D-glyceraldehyde-3-phosphate:NAD+ oxidoreductase (phosphorylating), EC 1.2.1.12, 1.2.1.59
   Orthophosphate + Glyceraldehyde 3-phosphate + NAD+ + 0.0862292 prot_G00067 → NADH + H+, proton + 3-Phospho-D-glyceroyl phosphate  (chloroplast)
   Genes: ATJea_1G25070
   Rhea 10300, 10301; KEGG R01061; MetaNetX MNXR191943

13. D-glyceraldehyde-3-phosphate:NAD+ oxidoreductase (phosphorylating) (reversible), EC 1.2.1.12, 1.2.1.59
   NADH + H+, proton + 3-Phospho-D-glyceroyl phosphate + 0.140475 prot_G00199 → Orthophosphate + Glyceraldehyde 3-phosphate + NAD+  (chloroplast)
   Genes: ATJea_1G71640
   Rhea 10300, 10301; KEGG R01061; MetaNetX MNXR191943

14. D-glyceraldehyde-3-phosphate:NAD+ oxidoreductase (phosphorylating), EC 1.2.1.12, 1.2.1.59
   Orthophosphate + Glyceraldehyde 3-phosphate + NAD+ + 0.0861111 prot_G00199 → NADH + H+, proton + 3-Phospho-D-glyceroyl phosphate  (chloroplast)
   Genes: ATJea_1G71640
   Rhea 10300, 10301; KEGG R01061; MetaNetX MNXR191943

15. D-fructose-1,6-bisphosphate D-glyceraldehyde-3-phosphate-lyase (glycerone-phosphate-forming) (reversible), EC 4.1.2.13
   4 H+, proton + glycerone phosphate + Glyceraldehyde 3-phosphate + 1.22417 prot_G00566 → Fructose 1,6-bisphosphate  (chloroplast)
   Genes: ATJea_2G10100
   Rhea 14729, 14730; KEGG R01068; MetaNetX MNXR153519

16. D-Fructose-1,6-bisphosphate 1-phosphohydrolase, EC 3.1.3.11
   H2O, water + Fructose 1,6-bisphosphate + 4.18022 prot_G00680 → Orthophosphate + 2 H+, proton + D-Fructose 6-phosphate  (chloroplast)
   Genes: ATJea_3G49520
   Rhea 11064, 11065; KEGG R00762; MetaNetX MNXR147046

17. D-fructose-1,6-bisphosphate D-glyceraldehyde-3-phosphate-lyase (glycerone-phosphate-forming) (reversible), EC 4.1.2.13
   4 H+, proton + glycerone phosphate + Glyceraldehyde 3-phosphate + 1.24014 prot_G00576 → Fructose 1,6-bisphosphate  (chloroplast)
   Genes: ATJea_2G21170
   Rhea 14729, 14730; KEGG R01068; MetaNetX MNXR153519

18. D-fructose-1,6-bisphosphate D-glyceraldehyde-3-phosphate-lyase (glycerone-phosphate-forming), EC 4.1.2.13
   Fructose 1,6-bisphosphate + 0.151835 prot_G00566 → 4 H+, proton + glycerone phosphate + Glyceraldehyde 3-phosphate  (chloroplast)
   Genes: ATJea_2G10100
   Rhea 14729, 14730; KEGG R01068; MetaNetX MNXR153519

19. D-fructose-1,6-bisphosphate D-glyceraldehyde-3-phosphate-lyase (glycerone-phosphate-forming) (reversible), EC 4.1.2.13
   4 H+, proton + glycerone phosphate + Glyceraldehyde 3-phosphate + 1.24274 prot_G01189 → Fructose 1,6-bisphosphate  (chloroplast)
   Genes: ATJea_4G45850
   Rhea 14729, 14730; KEGG R01068; MetaNetX MNXR153519

20. D-fructose-1,6-bisphosphate D-glyceraldehyde-3-phosphate-lyase (glycerone-phosphate-forming), EC 4.1.2.13
   Fructose 1,6-bisphosphate + 0.153816 prot_G00576 → 4 H+, proton + glycerone phosphate + Glyceraldehyde 3-phosphate  (chloroplast)
   Genes: ATJea_2G21170
   Rhea 14729, 14730; KEGG R01068; MetaNetX MNXR153519

21. D-fructose-1,6-bisphosphate D-glyceraldehyde-3-phosphate-lyase (glycerone-phosphate-forming), EC 4.1.2.13
   Fructose 1,6-bisphosphate + 0.154139 prot_G01189 → 4 H+, proton + glycerone phosphate + Glyceraldehyde 3-phosphate  (chloroplast)
   Genes: ATJea_4G45850
   Rhea 14729, 14730; KEGG R01068; MetaNetX MNXR153519

22. alpha-D-Glucose 6-phosphate ketol-isomerase (reversible), EC 5.3.1.9
   D-Fructose 6-phosphate + 0.0239154 prot_G01153 → alpha-D-Glucose 6-phosphate  (chloroplast)
   Genes: ATJea_4G31440
   Rhea 11816, 11817; KEGG R02740; MetaNetX MNXR197739

23. alpha-D-Glucose 6-phosphate ketol-isomerase, EC 5.3.1.9
   alpha-D-Glucose 6-phosphate + 0.00466817 prot_G01153 → D-Fructose 6-phosphate  (chloroplast)
   Genes: ATJea_4G31440
   Rhea 11816, 11817; KEGG R02740; MetaNetX MNXR197739

24. ATP:3-phospho-D-glycerate 1-phosphotransferase, EC 2.7.2.3
   Adenosine 5-triphosphate + 3-Phosphoglycerate + 0.135823 prot_G00724 → Adenosine 5-diphosphate + 3-Phospho-D-glyceroyl phosphate  (chloroplast)
   Genes: ATJea_3G21640
   Rhea 14801, 14802; KEGG R01512; MetaNetX MNXR191159

25. D-phosphoglycerate 2,3-phosphomutase (reversible), EC 5.4.2.11, 5.4.2.12
   3-Phosphoglycerate + 0.0164119 prot_G00327 → 2-Phosphoglycerate  (chloroplast)
   Genes: ATJea_1G30580
   Rhea 15901, 15902; KEGG R01518; MetaNetX MNXR102547

26. 2-phospho-D-glycerate hydro-lyase (phosphoenolpyruvate-forming), EC 4.2.1.11
   2-Phosphoglycerate + 0.0517645 prot_G00208 → H2O, water + Phosphoenolpyruvate  (chloroplast)
   Genes: ATJea_1G66370
   Rhea 10164, 10165; KEGG R00658; MetaNetX MNXR97932

27. 2-phospho-D-glycerate hydro-lyase (phosphoenolpyruvate-forming) (reversible), EC 4.2.1.11
   H2O, water + Phosphoenolpyruvate + 0.349452 prot_G00208 → 2-Phosphoglycerate  (chloroplast)
   Genes: ATJea_1G66370
   Rhea 10164, 10165; KEGG R00658; MetaNetX MNXR97932

28. D-phosphoglycerate 2,3-phosphomutase, EC 5.4.2.11, 5.4.2.12
   2-Phosphoglycerate + 0.00271823 prot_G00327 → 3-Phosphoglycerate  (chloroplast)
   Genes: ATJea_1G30580
   Rhea 15901, 15902; KEGG R01518; MetaNetX MNXR102547

29. D-phosphoglycerate 2,3-phosphomutase (reversible), EC 5.4.2.11, 5.4.2.12
   3-Phosphoglycerate + 0.0163726 prot_G00315 → 2-Phosphoglycerate  (chloroplast)
   Genes: ATJea_1G70230
   Rhea 15901, 15902; KEGG R01518; MetaNetX MNXR102547

30. D-phosphoglycerate 2,3-phosphomutase, EC 5.4.2.11, 5.4.2.12
   2-Phosphoglycerate + 0.00271172 prot_G00315 → 3-Phosphoglycerate  (chloroplast)
   Genes: ATJea_1G70230
   Rhea 15901, 15902; KEGG R01518; MetaNetX MNXR102547

Genes: ATJea_1G38950, ATJea_3G32150, ATJea_5G51780, ATJea_1G66370, ATJea_2G22150, ATJea_5G60350, ATJea_3G49520, ATJea_2G21000, ATJea_1G25070, ATJea_1G71640, ATJea_2G10100, ATJea_2G21170, ATJea_4G45850, ATJea_1G50830, ATJea_3G21640, ATJea_1G30580, ATJea_1G70230, ATJea_4G31440

Subsystem: MetaCyc:glycolysis I (from glucose 6-phosphate)